# Sulfur metabolism - Nostoc sp. UHCC 0926
KEGG pathway nosq00920
Organism: Nostoc sp. UHCC 0926 (Prokaryotes > Bacteria > Cyanobacteriota > Nostoc)
Projected from a reference pathway through KEGG orthologs, so not all of it need apply to this organism.
Only part of this genome's gene assignments is listed here.
Class: Metabolism > Energy metabolism

Sulfur is an essential element for life and the metabolism of organic sulfur compounds plays an important role in the global sulfur cycle. Sulfur occurs in various oxidation states ranging from +6 in sulfate to -2 in sulfide (H2S). Sulfate reduction can occur in both an energy consuming assimilatory pathway and an energy producing dissimilatory pathway. The assimilatory pathway, which is found in a wide range of organisms, produces reduced sulfur compounds for the biosynthesis of S-containing amino acids and does not lead to direct excretion of sulfide. In the dissimilatory pathway, which is restricted to obligatory anaerobic bacterial and archaeal lineages, sulfate (or sulfur) is the terminal electron acceptor of the respiratory chain producing large quantities of inorganic sulfide. Both pathways start from the activation of sulfate by reaction with ATP to form adenylyl sulfate (APS). In the assimilatory pathway APS is converted to 3'-phosphoadenylyl sulfate (PAPS) and then reduced to sulfite, and sulfite is further reduced to sulfide by the assimilatory sulfite reductase. In the dissimilatory pathway APS is directly reduced to sulfite, and sulfite is further reduced to sulfide by the dissimilatory sulfite reductase. The capacity for oxidation of sulfur is quite widespread among bacteria and archaea, comprising phototrophs and chemolithoautotrophs. The SOX (sulfur-oxidation) system is a well-known sulfur oxidation pathway and is found in both photosynthetic and non-photosynthetic sulfur-oxidizing bacteria. Green sulfur bacteria and purple sulfur bacteria carry out anoxygenic photosynthesis with reduced sulfur compounds such as sulfide and elemental sulfur, as well as thiosulfate (in some species with the SOX system), as the electron donor for photoautotrophic growth. In some chemolithoautotrophic sulfur oxidizers (such as Thiobacillus denitrificans), it has been suggested that dissimilatory sulfur reduction enzymes operate in the reverse direction, forming a sulfur oxidation pathway from sulfite to APS and then to sulfate.

Assimilatory sulfate reduction, sulfate => H2S (module M00176, complete in this genome):
1. Sulfate <=> Adenylyl sulfate. ATP + Sulfate <=> Diphosphate + Adenylyl sulfate (R00529, EC 2.7.7.4). Catalysed by sulfate adenylyltransferase: sat (PQG02_13045).
2. Adenylyl sulfate => 3'-Phosphoadenylyl sulfate. ATP + Adenylyl sulfate <=> ADP + 3'-Phosphoadenylyl sulfate (R00509, EC 2.7.1.25). Catalysed by adenylylsulfate kinase: cysC (PQG02_07780), cysC (PQG02_19200).
3. 3'-Phosphoadenylyl sulfate => Sulfite. Thioredoxin + 3'-Phosphoadenylyl sulfate <=> Thioredoxin disulfide + Sulfite + Adenosine 3',5'-bisphosphate (R02021, EC 1.8.4.8). Catalysed by phosphoadenosine phosphosulfate reductase: cysH (PQG02_22340).
4. Sulfite <=> Hydrogen sulfide. Hydrogen sulfide + 6 Oxidized ferredoxin + 3 H2O <=> Sulfite + 6 Reduced ferredoxin + 6 H+ (R00859, EC 1.8.7.1). Catalysed by sulfite reductase (ferredoxin): sir (PQG02_05020).

Cysteine biosynthesis, serine => cysteine (module M00021, complete in this genome):
1. L-Serine => O-Acetyl-L-serine. L-Serine + Acetyl-CoA <=> O-Acetyl-L-serine + CoA (R00586, EC 2.3.1.30). Catalysed by serine O-acetyltransferase: cysE (PQG02_09305), cysE (PQG02_12900), cysE (PQG02_17820).
2. O-Acetyl-L-serine + Hydrogen sulfide => L-Cysteine. O-Acetyl-L-serine + Hydrogen sulfide <=> L-Cysteine + Acetate (R00897, EC 2.5.1.47). Catalysed by cysteine synthase: cysK (PQG02_09780), cysK (PQG02_15065).

Further reactions:
- 3'-Phosphoadenylyl sulfate => Adenylyl sulfate. 3'-Phosphoadenylyl sulfate + H2O <=> Adenylyl sulfate + Orthophosphate (R00508, EC 3.1.3.7). Catalysed by 3'(2'), 5'-bisphosphate nucleotidase: PQG02_24375.
- Thiosulfate => Sulfite. Thiosulfate + Cyanide ion <=> Sulfite + Thiocyanate (R01931, EC 2.8.1.1). Catalysed by thiosulfate/3-mercaptopyruvate sulfurtransferase: PQG02_30745.
- L-Homoserine => O-Succinyl-L-homoserine. Succinyl-CoA + L-Homoserine <=> CoA + O-Succinyl-L-homoserine (R01777, EC 2.3.1.46). Catalysed by homoserine O-acetyltransferase/O-succinyltransferase: metX (PQG02_19045).
- Alkanesulfonate => Sulfite. Alkanesulfonate + Reduced FMN + Oxygen <=> Aldehyde + FMN + Sulfite + H2O (R07210, EC 1.14.14.5). Catalysed by FMN reductase: ssuE (PQG02_10260).
- Methanesulfonic acid => Sulfite. Methanesulfonic acid + Reduced FMN + Oxygen <=> FMN + Sulfite + H2O + Formaldehyde (R10206, EC 1.14.14.34, 1.14.14.5). Catalysed by FMN reductase: ssuE.

Other genes on the map:
- cysT (PQG02_17770): sulfate/thiosulfate transport system permease protein [K02046]
- PQG02_17765: sulfate ABC transporter substrate-binding protein [K23163]

Modules complete in this genome:
- Cysteine biosynthesis, serine => cysteine (M00021)
- Assimilatory sulfate reduction, sulfate => H2S (M00176)
